Peptide metabolism in Ruminococcus flavefaciens ATCC 19208
Subsystem of AGORA 1.03 Ruminococcus flavefaciens ATCC 19208, a genome-scale metabolic model of Ruminococcus flavefaciens ATCC 19208. It holds 18 reactions and 2 genes.

1. Hydrolysis of L-alanyl-L-aspartate (ALAASP1c)
   L-alanyl-L-aspartate + H2O <-> L-alanine + L-aspartate(1-)  (cytosol)
   Genes: g.210295.CDS.552 or g.210295.CDS.2987

2. Hydrolysis of L-alanyl-L-glutamine (ALAGLN1c)
   L-alanyl-L-glutamine + H2O <-> L-alanine + L-glutamine  (cytosol)
   Genes: g.210295.CDS.552 or g.210295.CDS.2987

3. Hydrolysis of L-alanyl-L-glutamate (ALAGLU1c)
   L-alanyl-L-glutamate + H2O <-> L-alanine + L-glutamate(1-)  (cytosol)
   Genes: g.210295.CDS.552 or g.210295.CDS.2987

4. Hydrolysis of L-alanylglycine (ALAGLY1c)
   L-alanylglycine + H2O <-> L-alanine + Glycine  (cytosol)
   Genes: g.210295.CDS.552 or g.210295.CDS.2987

5. Hydrolysis of L-alanyl-L-histidine (ALAHIS1c)
   L-alanyl-L-histidine + H2O <-> L-alanine + L-histidine  (cytosol)
   Genes: g.210295.CDS.552 or g.210295.CDS.2987

6. Hydrolysis of L-alanyl-L-leucine (ALALEU1c)
   L-alanyl-L-leucine + H2O <-> L-alanine + L-leucine  (cytosol)
   Genes: g.210295.CDS.552 or g.210295.CDS.2987

7. Hydrolysis of L-alanyl-L-threonine (ALATHR1c)
   L-alanyl-L-threonine + H2O <-> L-alanine + L-threonine  (cytosol)
   Genes: g.210295.CDS.552 or g.210295.CDS.2987

8. Hydrolysis of L-methionyl-L-alanine (METALA1c)
   H2O + L-methionyl-L-alanine <-> L-alanine + L-methionine  (cytosol)
   Genes: g.210295.CDS.552 or g.210295.CDS.2987

9. Hydrolysis of Glycyl-L-methionine (GLYMET1c)
   Glycyl-L-methionine + H2O <-> Glycine + L-methionine  (cytosol)
   Genes: g.210295.CDS.552 or g.210295.CDS.2987

10. Hydrolysis of Glycyl-L-asparagine (GLYASN1c)
   Glycyl-L-asparagine + H2O <-> L-asparagine + Glycine  (cytosol)
   Genes: g.210295.CDS.552 or g.210295.CDS.2987

11. Hydrolysis of Glycyl-L-aspartate (GLYASP1c)
   Glycyl-L-aspartate + H2O <-> L-aspartate(1-) + Glycine  (cytosol)
   Genes: g.210295.CDS.552 or g.210295.CDS.2987

12. Hydrolysis of Glycyl-L-glutamine (GLYGLN1c)
   Glycyl-L-glutamine + H2O <-> L-glutamine + Glycine  (cytosol)
   Genes: g.210295.CDS.552 or g.210295.CDS.2987

13. Hydrolysis of Glycyl-L-glutamate (GLYGLU1c)
   Glycyl-L-glutamate + H2O <-> L-glutamate(1-) + Glycine  (cytosol)
   Genes: g.210295.CDS.552 or g.210295.CDS.2987

14. Hydrolysis of Glycylleucine (GLYLEUHYDROc), EC 3.4.11.2
   Glycylleucine + H2O <-> Glycine + L-leucine  (cytosol)
   Genes: g.210295.CDS.552 or g.210295.CDS.2987

15. Hydrolysis of Glycylphenylalanine (GLYPHEHYc), EC 3.4.11.2, 3.4.13
   Glycylphenylalanine + H2O <-> Glycine + L-phenylalanine  (cytosol)
   Genes: g.210295.CDS.552 or g.210295.CDS.2987

16. Hydrolysis of Prolylglycine (GLYPROPRO1c), EC 3.4.13.18
   Glycylproline + H2O <-> Glycine + L-proline  (cytosol)
   Genes: g.210295.CDS.552 or g.210295.CDS.2987

17. Hydrolysis of Glycyl-L-tyrosine (GLYTYR1c)
   Glycyl-L-tyrosine + H2O <-> Glycine + L-tyrosine  (cytosol)
   Genes: g.210295.CDS.552 or g.210295.CDS.2987

18. Gly-Cys aminopeptidase (AMPTASEGC)
   Gly-Cys + H2O -> L-cysteine + Glycine  (cytosol)
   Genes: g.210295.CDS.552 or g.210295.CDS.2987